AGORA 1.03 Porphyromonas uenonis DSM 23387, a genome-scale metabolic model of Porphyromonas uenonis DSM 23387: subsystems with one or two reactions

1. 2-Dehydro-3-deoxy-L-arabinonate hydro-lyase
   2-Dehydro-3-deoxy-L-pentonate -> 2,5-Dioxopentanoate + Water  (cytosol)
   Genes: g.242244.CDS.1592
2. galactarate dehydratase, EC 4.2.1.42
   D-Galactarate -> 5-Dehydro-4-deoxy-D-glucarate + Water  (cytosol)
   Genes: g.242244.CDS.1207
Subsystem: Ascorbate and aldarate metabolism

1. 3, 4-Dihydroxyphenylethyleneglycol:NAD+ Oxidoreductase, EC 1.1.1.1
   3,4-Dihydroxymandelaldehyde + proton + Nicotinamide adenine dinucleotide - reduced <-> 3,4-Dihydroxyphenylethyleneglycol + Nicotinamide adenine dinucleotide  (cytosol)
   Genes: g.242244.CDS.1463 or g.242244.CDS.684
Subsystem: Tyrosine metabolism

1. 4 hydroxybenzoate carboxy lyase phenol forming
   4-hydroxybenzoate + proton <-> carbon dioxide + Phenol  (cytosol)
   Genes: g.242244.CDS.421
2. 4-Nitrophenyl phosphate phosphohydrolase
   4-nitrophenyl phosphate(2-) + Water -> proton + hydrogenphosphate + 4-Hydroxynitrobenzene, p-Nitrophenol  (cytosol)
   Genes: g.242244.CDS.734 or g.242244.CDS.1340
Subsystem: Aminobenzoate degradation

1. Aminobutyraldehyde Dehydrogenase, EC 1.2.1.-, 1.2.1.19, 1.2.1.3
   4-Aminobutanal + Water + Nicotinamide adenine dinucleotide -> 4-Aminobutanoate + 2 proton + Nicotinamide adenine dinucleotide - reduced  (cytosol)
   Genes: g.242244.CDS.728
2. Aspartate 1-Decarboxylase, EC 4.1.1.11, 4.1.1.15
   L-aspartate(1-) + proton -> beta-alanine + carbon dioxide  (cytosol)
   Genes: g.242244.CDS.674
Subsystem: beta-Alanine metabolism

1. Alanyl Aminopeptidase (Cys-Gly), EC 3.4.11.1, 3.4.11.2, 3.4.11.23
   L-cysteinylglycine + Water -> L-cysteine + Glycine  (cytosol)
   Genes: g.242244.CDS.422 or (g.242244.CDS.936 or g.242244.CDS.766)
2. glutathione disulfide reductase
   2 Reduced glutathione + Nicotinamide adenine dinucleotide phosphate <-> Oxidized glutathione + proton + Nicotinamide adenine dinucleotide phosphate - reduced  (cytosol)
   Genes: unknown gene
Subsystem: Glutathione metabolism

1. NG,NG-Dimethyl-L-arginine dimethylamidohydrolase
   NG,NG-Dimethyl-L-arginine + Water <-> L-citrulline + Dimethylamine  (cytosol)
   Genes: g.242244.CDS.1473
2. NADPH protein-disulfide oxidoreductase
   Nicotinamide adenine dinucleotide phosphate + Protein dithiol <-> proton + Nicotinamide adenine dinucleotide phosphate - reduced + Protein disulfide  (cytosol)
   Genes: g.242244.CDS.1441
Subsystem: Others

1. Glucose-1-Phosphate Thymidylyltransferase, EC 2.7.7.24
   dTTP + D-Glucose 1-phosphate + proton -> dTDP-glucose(2-) + Diphosphate  (cytosol)
   Genes: g.242244.CDS.1700
2. DTDPglucose 4, 6-Dehydratase, EC 4.2.1.46
   dTDP-glucose(2-) -> dTDP-4-dehydro-6-deoxy-alpha-D-glucose(2-) + Water  (cytosol)
   Genes: g.242244.CDS.1207
Subsystem: Nucleotide sugar metabolism

1. Glutamyl-tRNA synthetase, EC 6.1.1, 6.1.1.17, 6.1.1.24
   ATP + L-glutamate(1-) + tRNA (Glu) -> AMP + L-Glutamyl-tRNA(Glu) + Diphosphate  (cytosol)
   Genes: g.242244.CDS.917
Subsystem: tRNA Charging

1. GTP Cyclohydrolase I, EC 3.5.4.16
   GTP + Water -> 7,8-dihydroneopterin 3-triphosphate(4-) + Formate + proton  (cytosol)
   Genes: g.242244.CDS.96
Subsystem: Tetrahydrobiopterin metabolism

1. Carboxylic Acid Dissociation
   carbon dioxide + Water <-> proton + Bicarbonate  (cytosol)
2. Inorganic Triphosphatase, EC 3.6.1.25
   Water + triphosphate(5-) -> proton + hydrogenphosphate + Diphosphate  (cytosol)
Subsystem: Miscellaneous

1. Oxaloacetate Decarboxylase, EC 1.1.1.38, 1.1.1.40, 4.1.1.3
   proton + Oxaloacetate -> carbon dioxide + pyruvate  (cytosol)
   Genes: g.242244.CDS.388
Subsystem: Unassigned

1. Inorganic Diphosphatase, EC 3.6.1.1
   Water + Diphosphate -> proton + 2 hydrogenphosphate  (cytosol)
Subsystem: Oxidative phosphorylation

1. Retinol Dehydrogenase (All-Trans), EC 1.1.1.1, 1.1.1.105
   Nicotinamide adenine dinucleotide + All-trans-Retinol <-> proton + Nicotinamide adenine dinucleotide - reduced + All-trans-Retinal  (cytosol)
   Genes: g.242244.CDS.1463 or g.242244.CDS.684
Subsystem: Vitamin A metabolism

1. Superoxide Dismutase, EC 1.15.1.1
   2 proton + 2 superoxide -> Hydrogen peroxide + O2  (cytosol)
   Genes: g.242244.CDS.725
2. hydrogen peroxide reductase (thioredoxin), EC 1.11.1.15, 1.11.1.16
   Hydrogen peroxide + Reduced thioredoxin -> 2 Water + Oxidized thioredoxin  (cytosol)
   Genes: g.242244.CDS.10 or g.242244.CDS.445
Subsystem: ROS detoxification

1. L(+)-tartrate dehydratase, EC 4.2.1.32
   L-tartrate -> Water + Oxaloacetate  (cytosol)
   Genes: g.242244.CDS.1287 or g.242244.CDS.1611
Subsystem: Glyoxylate and dicarboxylate metabolism

1. Thioredoxin reductase (EC 1.8.1.9)
   proton + Nicotinamide adenine dinucleotide phosphate - reduced + Oxidized thioredoxin <-> Nicotinamide adenine dinucleotide phosphate + Reduced thioredoxin  (cytosol)
   Genes: g.242244.CDS.1390
Subsystem: Sulfur metabolism

1. Alcohol Dehydrogenase Bile Acid Biosynthesis
   Nicotinamide adenine dinucleotide + 5beta-cholestane-3alpha,7alpha,26-triol <-> proton + Nicotinamide adenine dinucleotide - reduced + 3alpha,7alpha-dihydroxy-5beta-cholestan-26-al  (cytosol)
   Genes: g.242244.CDS.684 or g.242244.CDS.1463
Subsystem: Bile acid synthesis